Metabolic_model_2008_MOPS_glycerol_lb1000_GPR (medeirosfilho1/Integration-paeruginosa): Transport, extracellular
Organism: Pseudomonas aeruginosa PAO1
16 reactions and 20 genes.
The model file names no subsystems; reactions are grouped by the subsystem or pathway that their identifiers have in BiGG, VMH, KEGG or MetaCyc, so a group may be only a fragment of its pathway.

reaction | equation | compartment | EC | gene rule | PMID
Calcium transport via diffusion (external space to periplasm) | Calcium [extracellular] <=> Calcium [periplasm] | several | 3.6.3.8 | - | -
L-aspartate transport in via proton symport | L-Aspartate [extracellular] + H+ [extracellular] <=> L-Aspartate [cytosol] + H+ [cytosol] | several | - | gltP [PA5479] | -
choline transport in via proton symport | Choline [extracellular] + H+ [extracellular] => Choline [cytosol] + H+ [cytosol] | several | - | PA3933 or PA5291 or betT1 [PA5375] | -
CO2 transport out via diffusion | CO2 [extracellular] <=> CO2 [cytosol] | several | - | - | -
cobalt transport out via antiport | Co2+ [cytosol] + H+ [extracellular] => H+ [cytosol] + Co2+ [extracellular] | several | - | czcA [PA2520] and czcB [PA2521] and czcC [PA2522] | -
Glycoaldehydye reversible transport | Glycolaldehyde [extracellular] <=> Glycolaldehyde [cytosol] | several | - | - | -
L-glutamate transport in via proton symport | L-Glutamate [extracellular] + H+ [extracellular] => L-Glutamate [cytosol] + H+ [cytosol] | several | - | gltS [PA3176] | -
L-glutamate transport in/out via proton symporter | L-Glutamate [extracellular] + H+ [extracellular] <=> L-Glutamate [cytosol] + H+ [cytosol] | several | - | gltP [PA5479] | -
L-isoleucine transport in via proton symport | H+ [extracellular] + L-Isoleucine [extracellular] => H+ [cytosol] + L-Isoleucine [cytosol] | several | - | braZ [PA1971] | -
L-malate transport in via proton symport | H+ [extracellular] + L-Malate [extracellular] => H+ [cytosol] + L-Malate [cytosol] | several | - | PA0119 or dctA [PA1183] or PA0884 and PA0885 and PA0886 or PA5167 and PA5168 and PA5169 | -
nitrogen transport diffusion | N2 [cytosol] <=> N2 [extracellular] | several | - | - | -
ammonium transport via diffusion | Ammonium [extracellular] <=> Ammonium [cytosol] | several | - | PA3039 or amtB [PA5287] | -
O2 transport in via diffusion | O2 [extracellular] <=> O2 [cytosol] | several | - | - | -
pyruvate reversible transport via proton symport | H+ [extracellular] + Pyruvate [extracellular] <=> H+ [cytosol] + Pyruvate [cytosol] | several | - | - | -
succinate transport via proton symport (2 H) | 2 H+ [extracellular] + Succinate [extracellular] => 2 H+ [cytosol] + Succinate [cytosol] | several | - | PA0884 and PA0885 and PA0886 or PA5167 and PA5168 and PA5169 | -
urea reversible transport via proton symport (2 H+) | 2 H+ [extracellular] + Urea [extracellular] <=> 2 H+ [cytosol] + Urea [cytosol] | several | - | PA1497 | -